AGORA2 Streptococcus agalactiae MRI Z1 023: Transport, extracellular (part 1 of 3)
Organism: Streptococcus agalactiae MRI Z1 023
472 reactions and 138 genes.

- 1-hydroxy S-ibuprofen-glucuronide [extracellular space] => 1-hydroxy S-ibuprofen-glucuronide [cytosol]. Transport of D-Glucuronate (in),1-hydroxy S-ibuprofen-glucuronide, encoded by 1154865.3.1861_58.peg.
- 1-hydroxy S-ibuprofen [cytosol] => 1-hydroxy S-ibuprofen [extracellular space]. beta-glucuronidase reaction product export,1-hydroxy S-ibuprofen, no gene assigned.
- 1-OH-midazolam-glucuronide [extracellular space] => 1-OH-midazolam-glucuronide [cytosol]. transport of D-Glucuronate 1-OH-midazolam-glucuronide, encoded by 1154865.3.1861_58.peg.
- 1-OH-midazolam [cytosol] => 1-OH-midazolam [extracellular space]. beta-glucuronidase reaction product export 1-OH-midazolam, no gene assigned.
- 2-hydroxy-atorvastatin-acyl-glucuronide [extracellular space] => 2-hydroxy-atorvastatin-acyl-glucuronide [cytosol]. transport of D-Glucuronate 2-hydroxy-atorvastatin-acyl-glucuronide, encoded by 1154865.3.1861_58.peg.
- 2-hydroxy-atorvastatin-acid / ortho-hydroxy-atorvastatin acid [cytosol] => 2-hydroxy-atorvastatin-acid / ortho-hydroxy-atorvastatin acid [extracellular space]. beta-glucuronidase reaction product export 2-hydroxy-atorvastatin-acid / ortho-hydroxy-atorvastatin acid, no gene assigned.
- 2-hydroxy-atorvastatin-lactone-glucuronide [extracellular space] => 2-hydroxy-atorvastatin-lactone-glucuronide [cytosol]. transport of D-Glucuronate 2-hydroxy-atorvastatin-lactone-glucuronide, encoded by 1154865.3.1861_58.peg.
- 2-hydroxy-atorvastatin-lactone / ortho-hydroxy-atorvastatin lactone [cytosol] => 2-hydroxy-atorvastatin-lactone / ortho-hydroxy-atorvastatin lactone [extracellular space]. beta-glucuronidase reaction product export 2-hydroxy-atorvastatin-lactone / ortho-hydroxy-atorvastatin lactone, no gene assigned.
- 2-hydroxy S-ibuprofen-glucuronide [extracellular space] => 2-hydroxy S-ibuprofen-glucuronide [cytosol]. Transport of D-Glucuronate (in),2-hydroxy S-ibuprofen-glucuronide, encoded by 1154865.3.1861_58.peg.
- 2-hydroxy-S-ibuprofen [cytosol] => 2-hydroxy-S-ibuprofen [extracellular space]. beta-glucuronidase reaction product export,2-hydroxy-S-ibuprofen, no gene assigned.
- 2-Hydroxy Carbamazepine Glucuronide [extracellular space] => 2-Hydroxy Carbamazepine Glucuronide [cytosol]. transport of D-Glucuronate 2-Hydroxy Carbamazepine Glucuronide, encoded by 1154865.3.1861_58.peg.
- 2-Hydroxycarbamazepine [cytosol] => 2-Hydroxycarbamazepine [extracellular space]. beta-glucuronidase reaction product export 2-Hydroxycarbamazepine, no gene assigned.
- 2-Hydroxymetronidazole Glucuronide [extracellular space] => 2-Hydroxymetronidazole Glucuronide [cytosol]. transport of D-Glucuronate 2-Hydroxymetronidazole Glucuronide, encoded by 1154865.3.1861_58.peg.
- 2-Hydroxymetronidazole [cytosol] => 2-Hydroxymetronidazole [extracellular space]. beta-glucuronidase reaction product export 2-Hydroxymetronidazole, no gene assigned.
- 3-hydroxy S-ibuprofen-glucuronide [extracellular space] => 3-hydroxy S-ibuprofen-glucuronide [cytosol]. Transport of D-Glucuronate (in),3-hydroxy S-ibuprofen-glucuronide, encoded by 1154865.3.1861_58.peg.
- 3-hydroxy S-ibuprofen [cytosol] => 3-hydroxy S-ibuprofen [extracellular space]. beta-glucuronidase reaction product export,3-hydroxy S-ibuprofen, no gene assigned.
- 3-methoxy-acetaminophen [cytosol] => 3-methoxy-acetaminophen [extracellular space]. beta-glucuronidase reaction product export 3-methoxy-acetaminophen, no gene assigned.
- 3-Hydroxy Carbamazepine Glucuronide [extracellular space] => 3-Hydroxy Carbamazepine Glucuronide [cytosol]. transport of D-Glucuronate 3-Hydroxy Carbamazepine Glucuronide, encoded by 1154865.3.1861_58.peg.
- 3-Hydroxycarbamazepine [cytosol] => 3-Hydroxycarbamazepine [extracellular space]. beta-glucuronidase reaction product export 3-Hydroxycarbamazepine, no gene assigned.
- 3-Hydroxydesloratadine Glucuronide [extracellular space] => 3-Hydroxydesloratadine Glucuronide [cytosol]. transport of D-Glucuronate 3-Hydroxydesloratadine Glucuronide, encoded by 1154865.3.1861_58.peg.
- 3-Hydroxydesloratadine [cytosol] => 3-Hydroxydesloratadine [extracellular space]. beta-glucuronidase reaction product export 3-Hydroxydesloratadine, no gene assigned.
- 3-Hydroxy N-Desethylamiodarone Glucuronide (3-Hydroxy_MDEA_Glc) (M15) [extracellular space] => 3-Hydroxy N-Desethylamiodarone Glucuronide (3-Hydroxy_MDEA_Glc) (M15) [cytosol]. transport of D-Glucuronate 3-Hydroxy N-Desethylamiodarone Glucuronide (3-Hydroxy_MDEA_Glc) (M15), encoded by 1154865.3.1861_58.peg.
- 3-Hydroxy N-Desethylamiodarone (3-Hydroxy_MDEA) (M8) [cytosol] => 3-Hydroxy N-Desethylamiodarone (3-Hydroxy_MDEA) (M8) [extracellular space]. beta-glucuronidase reaction product export 3-Hydroxy N-Desethylamiodarone (3-Hydroxy_MDEA) (M8), no gene assigned.
- 3-Hydroxymorphinan O-Glucuronide [extracellular space] => 3-Hydroxymorphinan O-Glucuronide [cytosol]. transport of D-Glucuronate 3-Hydroxymorphinan O-Glucuronide, encoded by 1154865.3.1861_58.peg.
- 3-Hydroxymorphinan [cytosol] => 3-Hydroxymorphinan [extracellular space]. beta-glucuronidase reaction product export 3-Hydroxymorphinan, no gene assigned.
- 4-Dehydroxytempol 1-O-Glucuronide [extracellular space] => 4-Dehydroxytempol 1-O-Glucuronide [cytosol]. transport of D-Glucuronate 4-Dehydroxytempol 1-O-Glucuronide, encoded by 1154865.3.1861_58.peg.
- 4-Dehydroxytempol [cytosol] => 4-Dehydroxytempol [extracellular space]. beta-glucuronidase reaction product export 4-Dehydroxytempol, no gene assigned.
- 4-OH-midazolam-glucuronide [extracellular space] => 4-OH-midazolam-glucuronide [cytosol]. transport of D-Glucuronate 4-OH-midazolam-glucuronide, encoded by 1154865.3.1861_58.peg.
- 4-OH-midazolam [cytosol] => 4-OH-midazolam [extracellular space]. beta-glucuronidase reaction product export 4-OH-midazolam, no gene assigned.
- 4-Hydroxydiclofenac Glucuronide [extracellular space] => 4-Hydroxydiclofenac Glucuronide [cytosol]. transport of D-Glucuronate 4-Hydroxydiclofenac Glucuronide, encoded by 1154865.3.1861_58.peg.
- 4-Hydroxydiclofenac [cytosol] => 4-Hydroxydiclofenac [extracellular space]. beta-glucuronidase reaction product export 4-Hydroxydiclofenac, no gene assigned.
- 4-Hydroxybenzyl Ketoprofen Glucuronide [extracellular space] => 4-Hydroxybenzyl Ketoprofen Glucuronide [cytosol]. transport of D-Glucuronate 4-Hydroxybenzyl Ketoprofen Glucuronide, encoded by 1154865.3.1861_58.peg.
- 4-Hydroxybenzyl Ketoprofen [cytosol] => 4-Hydroxybenzyl Ketoprofen [extracellular space]. beta-glucuronidase reaction product export 4-Hydroxybenzyl Ketoprofen, no gene assigned.
- 4-Hydroxy Levamisole Glucuronide [extracellular space] => 4-Hydroxy Levamisole Glucuronide [cytosol]. transport of D-Glucuronate 4-Hydroxy Levamisole Glucuronide, encoded by 1154865.3.1861_58.peg.
- 4-Hydroxy Levamisole (M1) [cytosol] => 4-Hydroxy Levamisole (M1) [extracellular space]. beta-glucuronidase reaction product export 4-Hydroxy Levamisole (M1), no gene assigned.
- 4-Hydroxymethamphetamine Glucuronide [extracellular space] => 4-Hydroxymethamphetamine Glucuronide [cytosol]. transport of D-Glucuronate 4-Hydroxymethamphetamine Glucuronide, encoded by 1154865.3.1861_58.peg.
- 4-Hydroxymethamphetamine [cytosol] => 4-Hydroxymethamphetamine [extracellular space]. beta-glucuronidase reaction product export 4-Hydroxymethamphetamine, no gene assigned.
- 4-Hydroxypropranolol Glucuronide [extracellular space] => 4-Hydroxypropranolol Glucuronide [cytosol]. transport of D-Glucuronate 4-Hydroxypropranolol Glucuronide, encoded by 1154865.3.1861_58.peg.
- 4-Hydroxypropanolol [cytosol] => 4-Hydroxypropanolol [extracellular space]. beta-glucuronidase reaction product export 4-Hydroxypropanolol, no gene assigned.
- 4-Hydroxy Triazolam Glucuronide [extracellular space] => 4-Hydroxy Triazolam Glucuronide [cytosol]. transport of D-Glucuronate 4-Hydroxy Triazolam Glucuronide, encoded by 1154865.3.1861_58.peg.
- 4-Hydroxytriazolam [cytosol] => 4-Hydroxytriazolam [extracellular space]. beta-glucuronidase reaction product export 4-Hydroxytriazolam, no gene assigned.
- 4-Hydroxyvoriconazole Glucuronide [extracellular space] => 4-Hydroxyvoriconazole Glucuronide [cytosol]. transport of D-Glucuronate 4-Hydroxyvoriconazole Glucuronide, encoded by 1154865.3.1861_58.peg.
- 4-Hydroxyvoriconazole [cytosol] => 4-Hydroxyvoriconazole [extracellular space]. beta-glucuronidase reaction product export 4-Hydroxyvoriconazole, no gene assigned.
- 5-hydroxy-fluvastatin-glucuronide [extracellular space] => 5-hydroxy-fluvastatin-glucuronide [cytosol]. transport of D-Glucuronate 5-hydroxy-fluvastatin-glucuronide, encoded by 1154865.3.1861_58.peg.
- 5-hydroxy-fluvastatin [cytosol] => 5-hydroxy-fluvastatin [extracellular space]. beta-glucuronidase reaction product export 5-hydroxy-fluvastatin, no gene assigned.
- 5-Hydroxy-Sulfapyridine-O-Glucuronide [extracellular space] => 5-Hydroxy-Sulfapyridine-O-Glucuronide [cytosol]. transport of D-Glucuronate 5-Hydroxy-Sulfapyridine-O-Glucuronide, encoded by 1154865.3.1861_58.peg.
- 5-Hydroxy-Sulfapyridine [cytosol] => 5-Hydroxy-Sulfapyridine [extracellular space]. beta-glucuronidase reaction product export 5-Hydroxy-Sulfapyridine, no gene assigned.
- 6-beta-OH-gliclazide-glucuronide [extracellular space] => 6-beta-OH-gliclazide-glucuronide [cytosol]. transport of D-Glucuronate 6-beta-OH-gliclazide-glucuronide, encoded by 1154865.3.1861_58.peg.
- 6-beta-OH-gliclazide [cytosol] => 6-beta-OH-gliclazide [extracellular space]. beta-glucuronidase reaction product export 6-beta-OH-gliclazide, no gene assigned.
- 6-hydroxy-fluvastatin-glucuronide [extracellular space] => 6-hydroxy-fluvastatin-glucuronide [cytosol]. transport of D-Glucuronate 6-hydroxy-fluvastatin-glucuronide, encoded by 1154865.3.1861_58.peg.
- 6-hydroxy-fluvastatin [cytosol] => 6-hydroxy-fluvastatin [extracellular space]. beta-glucuronidase reaction product export 6-hydroxy-fluvastatin, no gene assigned.
- 7-beta-OH-gliclazide-glucuronide [extracellular space] => 7-beta-OH-gliclazide-glucuronide [cytosol]. Transport of D-Glucuronate (in),7-beta-OH-gliclazide-glucuronide, encoded by 1154865.3.1861_58.peg.
- 7-beta-OH-gliclazide [cytosol] => 7-beta-OH-gliclazide [extracellular space]. beta-glucuronidase reaction product export,7-beta-OH-gliclazide, no gene assigned.
- 7-hydroxy-Efavirenz Glucuronide [extracellular space] => 7-hydroxy-Efavirenz Glucuronide [cytosol]. transport of D-Glucuronate 7-hydroxy-Efavirenz Glucuronide, encoded by 1154865.3.1861_58.peg.
- 7-hydroxy-Efavirenz [cytosol] => 7-hydroxy-Efavirenz [extracellular space]. beta-glucuronidase reaction product export 7-hydroxy-Efavirenz, no gene assigned.
- 8,14-Dihydroxyefavirenz Glucuronide [extracellular space] => 8,14-Dihydroxyefavirenz Glucuronide [cytosol]. transport of D-Glucuronate 8 14-Dihydroxyefavirenz Glucuronide, encoded by 1154865.3.1861_58.peg.
- 8,14-Dihydroxyefavirenz [cytosol] => 8,14-Dihydroxyefavirenz [extracellular space]. beta-glucuronidase reaction product export 8 14-Dihydroxyefavirenz, no gene assigned.
- 8-hydroxy-Efavirenz Glucuronide [extracellular space] => 8-hydroxy-Efavirenz Glucuronide [cytosol]. transport of D-Glucuronate 8-hydroxy-Efavirenz Glucuronide, encoded by 1154865.3.1861_58.peg.
- 8-hydroxy-Efavirenz [cytosol] => 8-hydroxy-Efavirenz [extracellular space]. beta-glucuronidase reaction product export 8-hydroxy-Efavirenz, no gene assigned.
- Acetaldehyde [extracellular space] <=> Acetaldehyde [cytosol]. Acetaldehyde Reversible Transport, no gene assigned.
- N-acetyl-D-glucosamine [extracellular space] + H+ [extracellular space] => N-acetyl-D-glucosamine [cytosol] + H+ [cytosol]. N-acetylglucosamine transport via proton symport irreversible, no gene assigned.
- N-acetyl-D-glucosamine [extracellular space] + Phosphoenolpyruvate [cytosol] => N-acetyl-D-glucosamine 6-phosphate(2-) [cytosol] + Pyruvate [cytosol]. N-Acetyl-D-glucosamine transport via PEP:Pyr PTS (EC 2.7.1.69), encoded by SAG0141_RS112875 and unknown genes.
- Acetaminophen glucuronide [extracellular space] => Acetaminophen glucuronide [cytosol]. transport of D-Glucuronate Acetaminophen glucuronide, encoded by 1154865.3.1861_58.peg.
- Acetaminophen Glucuronide [extracellular space] => Acetaminophen Glucuronide [cytosol]. transport of D-Glucuronate Acetaminophen Glucuronide, encoded by 1154865.3.1861_58.peg.
- acetaminophen/ paracetamol [cytosol] => acetaminophen/ paracetamol [extracellular space]. beta-glucuronidase reaction product export Acetaminophen, no gene assigned.
- N-acetylneuraminate [extracellular space] + ATP [cytosol] + H2O [cytosol] => N-acetylneuraminate [cytosol] + ADP [cytosol] + H+ [cytosol] + phosphate [cytosol]. N-acetylneuraminic acid uptake via ABC transporter, no gene assigned.
- (R)-Acetoin [extracellular space] <=> (R)-Acetoin [cytosol]. R acetoin diffusion, no gene assigned.
- Acetyl 4-Aminobenzoylglycine Glucuronide [extracellular space] => Acetyl 4-Aminobenzoylglycine Glucuronide [cytosol]. transport of D-Glucuronate Acetyl 4-Aminobenzoylglycine Glucuronide, encoded by 1154865.3.1861_58.peg.
- Acetyl 4-Aminobenzoylglycine [cytosol] => Acetyl 4-Aminobenzoylglycine [extracellular space]. beta-glucuronidase reaction product export Acetyl 4-Aminobenzoylglycine, no gene assigned.
- Acetate [extracellular space] <=> Acetate [cytosol]. acetate transporter, no gene assigned.
- Adenosylcobalamin [extracellular space] + ATP [cytosol] + H2O [cytosol] => Adenosylcobalamin [cytosol] + ADP [cytosol] + H+ [cytosol] + phosphate [cytosol]. Adenosylcobalamin transport via ABC system, encoded by 1154865.3.1800_58.peg.
- L-alanyl-L-aspartate [extracellular space] + ATP [cytosol] + H2O [cytosol] => ADP [cytosol] + L-alanyl-L-aspartate [cytosol] + H+ [cytosol] + phosphate [cytosol]. L-alanyl-L-aspartate transport via ABC system, encoded by SAG0141_RS116020 or (SAG0141_RS118770 or SAG0141_RS116030) or (SAG0141_RS116025 or SAG0141_RS118775) or (SAG0141_RS113480 or SAG0141_RS116040).
- L-alanyl-L-glutamine [extracellular space] + ATP [cytosol] + H2O [cytosol] => ADP [cytosol] + L-alanyl-L-glutamine [cytosol] + H+ [cytosol] + phosphate [cytosol]. L-alanyl-L-glutamine transport via ABC system, encoded by SAG0141_RS116020 or (SAG0141_RS118770 or SAG0141_RS116030) or (SAG0141_RS118775 or SAG0141_RS116025) or (SAG0141_RS116040 or SAG0141_RS113480).
- L-alanyl-L-glutamate [extracellular space] + ATP [cytosol] + H2O [cytosol] => ADP [cytosol] + L-alanyl-L-glutamate [cytosol] + H+ [cytosol] + phosphate [cytosol]. L-alanyl-L-glutamate transport via ABC system, encoded by SAG0141_RS116020 or (SAG0141_RS118770 or SAG0141_RS116030) or (SAG0141_RS118775 or SAG0141_RS116025) or (SAG0141_RS116040 or SAG0141_RS113480).
- L-alanylglycine [extracellular space] + ATP [cytosol] + H2O [cytosol] => ADP [cytosol] + L-alanylglycine [cytosol] + H+ [cytosol] + phosphate [cytosol]. L-alanylglycine transport via ABC system, encoded by SAG0141_RS116020 or (SAG0141_RS118770 or SAG0141_RS116030) or (SAG0141_RS118775 or SAG0141_RS116025) or (SAG0141_RS113480 or SAG0141_RS116040).
- L-alanyl-L-histidine [extracellular space] + ATP [cytosol] + H2O [cytosol] => ADP [cytosol] + L-alanyl-L-histidine [cytosol] + H+ [cytosol] + phosphate [cytosol]. L-alanyl-L-histidine transport via ABC system, encoded by SAG0141_RS116020 or (SAG0141_RS116030 or SAG0141_RS118770) or (SAG0141_RS116025 or SAG0141_RS118775) or (SAG0141_RS116040 or SAG0141_RS113480).
- L-alanyl-L-leucine [extracellular space] + ATP [cytosol] + H2O [cytosol] => ADP [cytosol] + L-alanyl-L-leucine [cytosol] + H+ [cytosol] + phosphate [cytosol]. L-alanyl-L-leucine transport via ABC system, encoded by SAG0141_RS116020 or (SAG0141_RS116030 or SAG0141_RS118770) or (SAG0141_RS116025 or SAG0141_RS118775) or (SAG0141_RS116040 or SAG0141_RS113480).
- L-alanyl-L-threonine [extracellular space] + ATP [cytosol] + H2O [cytosol] => ADP [cytosol] + L-alanyl-L-threonine [cytosol] + H+ [cytosol] + phosphate [cytosol]. L-alanyl-L-threonine transport via ABC system, encoded by SAG0141_RS116020 or (SAG0141_RS116030 or SAG0141_RS118770) or (SAG0141_RS116025 or SAG0141_RS118775) or (SAG0141_RS113480 or SAG0141_RS116040).
- L-alanine [extracellular space] + H+ [extracellular space] <=> L-alanine [cytosol] + H+ [cytosol]. L-Alanine Reversible Transport via Proton Symport, no gene assigned.
- 4-Hydroxyalprazolam Glucuronide [extracellular space] => 4-Hydroxyalprazolam Glucuronide [cytosol]. transport of D-Glucuronate 4-Hydroxyalprazolam Glucuronide, encoded by 1154865.3.1861_58.peg.
- 4-Hydroxyalprazolam [cytosol] => 4-Hydroxyalprazolam [extracellular space]. beta-glucuronidase reaction product export 4-Hydroxyalprazolam, no gene assigned.
- Alpha-Hydroxyalprazolam Glucuronide [extracellular space] => Alpha-Hydroxyalprazolam Glucuronide [cytosol]. transport of D-Glucuronate Alpha-Hydroxyalprazolam Glucuronide, encoded by 1154865.3.1861_58.peg.
- Alpha-Hydroxyalprazolam [cytosol] => Alpha-Hydroxyalprazolam [extracellular space]. beta-glucuronidase reaction product export Alpha-Hydroxyalprazolam, no gene assigned.
- Desmethylalfentanil Glucuronide (AM14 Glucuronide) [extracellular space] => Desmethylalfentanil Glucuronide (AM14 Glucuronide) [cytosol]. transport of D-Glucuronate Desmethylalfentanil Glucuronide (AM14 Glucuronide), encoded by 1154865.3.1861_58.peg.
- Desmethylalfentanil (AM14) [cytosol] => Desmethylalfentanil (AM14) [extracellular space]. beta-glucuronidase reaction product export Desmethylalfentanil (AM14), no gene assigned.
- AM1c (cyclosporine) [cytosol] => AM1c (cyclosporine) [extracellular space]. beta-glucuronidase reaction product export AM1c (cyclosporine), no gene assigned.
- AM1c-glucuronide (cyclosporine) [extracellular space] => AM1c-glucuronide (cyclosporine) [cytosol]. transport of D-Glucuronate AM1c-glucuronide (cyclosporine), encoded by 1154865.3.1861_58.peg.
- N-(4-Hydroxyphenyl)Propanamide Glucuronide (AM5 Glucuronide) [extracellular space] => N-(4-Hydroxyphenyl)Propanamide Glucuronide (AM5 Glucuronide) [cytosol]. transport of D-Glucuronate N-(4-Hydroxyphenyl)Propanamide Glucuronide (AM5 Glucuronide), encoded by 1154865.3.1861_58.peg.
- N-(4-Hydroxyphenyl)Propanamide (AM5) [cytosol] => N-(4-Hydroxyphenyl)Propanamide (AM5) [extracellular space]. beta-glucuronidase reaction product export N-(4-Hydroxyphenyl)Propanamide (AM5), no gene assigned.
- Desmethylnoralfentanil Glucuronide (AM6 Glucuronide) [extracellular space] => Desmethylnoralfentanil Glucuronide (AM6 Glucuronide) [cytosol]. transport of D-Glucuronate Desmethylnoralfentanil Glucuronide (AM6 Glucuronide), encoded by 1154865.3.1861_58.peg.
- Desmethylnoralfentanil (AM6) [cytosol] => Desmethylnoralfentanil (AM6) [extracellular space]. beta-glucuronidase reaction product export Desmethylnoralfentanil (AM6), no gene assigned.
- Carboxylamiodarone Glucuronide (M19) [extracellular space] => Carboxylamiodarone Glucuronide (M19) [cytosol]. transport of D-Glucuronate Carboxylamiodarone Glucuronide (M19), encoded by 1154865.3.1861_58.peg.
- Carboxylamiodarone (M12) [cytosol] => Carboxylamiodarone (M12) [extracellular space]. beta-glucuronidase reaction product export Carboxylamiodarone (M12), no gene assigned.
- Amiodarone Glucuronide (M16) [extracellular space] => Amiodarone Glucuronide (M16) [cytosol]. transport of D-Glucuronate Amiodarone Glucuronide (M16), encoded by 1154865.3.1861_58.peg.
- Amiodarone [cytosol] => Amiodarone [extracellular space]. beta-glucuronidase reaction product export Amiodarone, no gene assigned.
- Amantadine M6 Glucuronide [extracellular space] => Amantadine M6 Glucuronide [cytosol]. transport of D-Glucuronate Amantadine M6 Glucuronide, encoded by 1154865.3.1861_58.peg.
- Oxidation Product Of M3 M6 [cytosol] => Oxidation Product Of M3 M6 [extracellular space]. beta-glucuronidase reaction product export Oxidation Product Of M3 M6, no gene assigned.
- 4-Aminobenzoylglycine Glucuronide [extracellular space] => 4-Aminobenzoylglycine Glucuronide [cytosol]. transport of D-Glucuronate 4-Aminobenzoylglycine Glucuronide, encoded by 1154865.3.1861_58.peg.
- 4-Aminobenzoylglycine [cytosol] => 4-Aminobenzoylglycine [extracellular space]. beta-glucuronidase reaction product export 4-Aminobenzoylglycine, no gene assigned.
- Arbutin [extracellular space] + Phosphoenolpyruvate [cytosol] => Arbutin 6-phosphate [cytosol] + Pyruvate [cytosol]. arbutin transport via PEP:Pyr PTS, encoded by SAG0141_RS112875 and (SAG0141_RS112725 or SAG0141_RS119945) and (SAG0141_RS119945 or SAG0141_RS112725) and unknown gene and (SAG0141_RS112725 or SAG0141_RS119945).
- L-arabinose [extracellular space] + ATP [cytosol] + H2O [cytosol] => ADP [cytosol] + L-arabinose [cytosol] + H+ [cytosol] + phosphate [cytosol]. L-arabinose transport via ABC system (EC 3.6.3.17), encoded by unknown genes and SAG0141_RS111335) or SAG0141_RS117740.
- L-arginine [extracellular space] + ATP [cytosol] + H2O [cytosol] => ADP [cytosol] + L-arginine [cytosol] + H+ [cytosol] + phosphate [cytosol]. L-arginine transport via ABC system (EC 3.6.3.21), encoded by 1154865.3.1050_30.peg.
- L-arginine [extracellular space] + Ornithine [cytosol] <=> L-arginine [cytosol] + Ornithine [extracellular space]. Y+Lat2 Utilized Transport, encoded by 1154865.3.141.peg or 1154865.3.99.peg.
- L-arginine [extracellular space] + H+ [extracellular space] => L-arginine [cytosol] + H+ [cytosol]. L arginine transport in via proton symport, no gene assigned.
- Arsenobetaine [extracellular space] + ATP [cytosol] + H2O [cytosol] => ADP [cytosol] + Arsenobetaine [cytosol] + H+ [cytosol] + phosphate [cytosol]. arsenobetaine transport in via ABC system, encoded by SAG0141_RS117395 and SAG0141_RS117400 and SAG0141_RS117395.
- Arsenobetaine [extracellular space] + H+ [extracellular space] <=> Arsenobetaine [cytosol] + H+ [cytosol]. arsenobetaine transport in via proton symport, encoded by SAG0141_RS114515.
- L-asparagine [extracellular space] + H+ [extracellular space] <=> L-asparagine [cytosol] + H+ [cytosol]. L-asparagine reversible transport via proton symport, no gene assigned.
- L-aspartate [extracellular space] + H+ [extracellular space] <=> L-aspartate [cytosol] + H+ [cytosol]. L-aspartate reversible transport via proton symport, no gene assigned.
- atorvastatin-acid [cytosol] => atorvastatin-acid [extracellular space]. beta-glucuronidase reaction product export atorvastatin-acid, no gene assigned.
- atorvastatin-acyl-glucuronide / G2 [extracellular space] => atorvastatin-acyl-glucuronide / G2 [cytosol]. transport of D-Glucuronate atorvastatin-acyl-glucuronide / G2, encoded by 1154865.3.1861_58.peg.
- atorvastatin-ether-glucuronide -G1 [extracellular space] => atorvastatin-ether-glucuronide -G1 [cytosol]. transport of D-Glucuronate atorvastatin-ether-glucuronide -G1, encoded by 1154865.3.1861_58.peg.
- atorvastatin-lactone-ether-glucuronide / G3 [extracellular space] => atorvastatin-lactone-ether-glucuronide / G3 [cytosol]. transport of D-Glucuronate atorvastatin-lactone-ether-glucuronide / G3, encoded by 1154865.3.1861_58.peg.
- atorvastatin-lactone [cytosol] => atorvastatin-lactone [extracellular space]. beta-glucuronidase reaction product export atorvastatin-lactone, no gene assigned.
- Bis-(P-Hydroxy-Phenyl)-Pyridyl-2-Methane Glucuronide [extracellular space] => Bis-(P-Hydroxy-Phenyl)-Pyridyl-2-Methane Glucuronide [cytosol]. transport of D-Glucuronate Bis-(P-Hydroxy-Phenyl)-Pyridyl-2-Methane Glucuronide, encoded by 1154865.3.1861_58.peg.
- (Bis-(P-Hydroxyphenyl)-Pyridyl-2-Methane [cytosol] => (Bis-(P-Hydroxyphenyl)-Pyridyl-2-Methane [extracellular space]. beta-glucuronidase reaction product export (Bis-(P-Hydroxyphenyl)-Pyridyl-2-Methane, no gene assigned.
- BILR 355 [cytosol] => BILR 355 [extracellular space]. beta-glucuronidase reaction product export BILR 355, no gene assigned.
- BILR M10 [extracellular space] => BILR M10 [cytosol]. transport of D-Glucuronate BILR M10, encoded by 1154865.3.1861_58.peg.
- BILR M12 [extracellular space] => BILR M12 [cytosol]. transport of D-Glucuronate BILR M12, encoded by 1154865.3.1861_58.peg.
- BILR M14 [cytosol] => BILR M14 [extracellular space]. beta-glucuronidase reaction product export BILR M14, no gene assigned.
- BILR M15 [extracellular space] => BILR M15 [cytosol]. transport of D-Glucuronate BILR M15, encoded by 1154865.3.1861_58.peg.
- BILR M16 [extracellular space] => BILR M16 [cytosol]. transport of D-Glucuronate BILR M16, encoded by 1154865.3.1861_58.peg.
- BILR M7 [cytosol] => BILR M7 [extracellular space]. beta-glucuronidase reaction product export BILR M7, no gene assigned.
- Bosentan Glucuronide [extracellular space] => Bosentan Glucuronide [cytosol]. transport of D-Glucuronate Bosentan Glucuronide, encoded by 1154865.3.1861_58.peg.
- Bosentan [cytosol] => Bosentan [extracellular space]. beta-glucuronidase reaction product export Bosentan, no gene assigned.
- ATP [cytosol] + Biotin [extracellular space] + H2O [cytosol] => ADP [cytosol] + Biotin [cytosol] + H+ [cytosol] + phosphate [cytosol]. Biotin transport via ABC system, encoded by 1154865.3.1457_16.peg.
- Benzoic Acid Glucuronide [extracellular space] => Benzoic Acid Glucuronide [cytosol]. transport of D-Glucuronate Benzoic acid glucuronide, encoded by 1154865.3.1861_58.peg.
- benzoate [cytosol] => benzoate [extracellular space]. beta-glucuronidase reaction product export Benzoate, no gene assigned.
- S-carboxy ibuprofen glucuronide [extracellular space] => S-carboxy ibuprofen glucuronide [cytosol]. Transport of D-Glucuronate (in),S-carboxy ibuprofen glucuronide, encoded by 1154865.3.1861_58.peg.
- S-carboxy ibuprofen [cytosol] => S-carboxy ibuprofen [extracellular space]. beta-glucuronidase reaction product export,S-carboxy ibuprofen, no gene assigned.
- calcium(2+) [extracellular space] + H+ [cytosol] => calcium(2+) [cytosol] + H+ [extracellular space]. Calcium transport via proton antiport, irreversible, no gene assigned.
- Carbamazepine Glucuronide [extracellular space] => Carbamazepine Glucuronide [cytosol]. transport of D-Glucuronate Carbamazepine Glucuronide, encoded by 1154865.3.1861_58.peg.
- Carbamazepine [cytosol] => Carbamazepine [extracellular space]. beta-glucuronidase reaction product export Carbamazepine, no gene assigned.
- CD6168 Glucuronide [extracellular space] => CD6168 Glucuronide [cytosol]. transport of D-Glucuronate CD6168 Glucuronide, encoded by 1154865.3.1861_58.peg.
- CD6168 [cytosol] => CD6168 [extracellular space]. beta-glucuronidase reaction product export CD6168, no gene assigned.
- cellobiose [extracellular space] + Phosphoenolpyruvate [cytosol] => 6-Phospho-beta-D-glucosyl-(1,4)-D-glucose [cytosol] + Pyruvate [cytosol]. cellobiose transport via PEPPyr PTS, encoded by (SAG0141_RS120340 and SAG0141_RS120350) or SAG0141_RS120345.
- ATP [cytosol] + L-cysteinylglycine [extracellular space] + H2O [cytosol] => ADP [cytosol] + L-cysteinylglycine [cytosol] + H+ [cytosol] + phosphate [cytosol]. L-cysteinylglycine transport via ABC system, encoded by SAG0141_RS116020 or (SAG0141_RS116030 or SAG0141_RS118770) or (SAG0141_RS118775 or SAG0141_RS116025) or (SAG0141_RS113480 or SAG0141_RS116040).
- Chloramphenicol 3-Glucuronide [extracellular space] => Chloramphenicol 3-Glucuronide [cytosol]. transport of D-Glucuronate Chloramphenicol 3-Glucuronide, encoded by 1154865.3.1861_58.peg.
- ATP [cytosol] + Choline [extracellular space] + H2O [cytosol] => ADP [cytosol] + Choline [cytosol] + H+ [cytosol] + phosphate [cytosol]. choline transport via ABC system, encoded by SAG0141_RS121275 and SAG0141_RS121270 and SAG0141_RS121280 and SAG0141_RS121265.
- ATP [cytosol] + Choline sulfate [extracellular space] + H2O [cytosol] => ADP [cytosol] + Choline sulfate [cytosol] + H+ [cytosol] + phosphate [cytosol]. Choline ABC transport, encoded by SAG0141_RS121270 and SAG0141_RS121275 and SAG0141_RS121280 and SAG0141_RS121265.
- Carboxycelecoxib Glucuronide [extracellular space] => Carboxycelecoxib Glucuronide [cytosol]. transport of D-Glucuronate Carboxycelecoxib Glucuronide, encoded by 1154865.3.1861_58.peg.
- Carboxycelecoxib [cytosol] => Carboxycelecoxib [extracellular space]. beta-glucuronidase reaction product export Carboxycelecoxib, no gene assigned.
- Celecoxib Glucuronide [extracellular space] => Celecoxib Glucuronide [cytosol]. transport of D-Glucuronate Celecoxib Glucuronide, encoded by 1154865.3.1861_58.peg.
- Celecoxib [cytosol] => Celecoxib [extracellular space]. beta-glucuronidase reaction product export Celecoxib, no gene assigned.
- Clopidogrel Carboxylic Acid [cytosol] => Clopidogrel Carboxylic Acid [extracellular space]. beta-glucuronidase reaction product export Clopidogrel Carboxylic Acid, no gene assigned.
- Clopidogrel Acyl-Beta-D-Glucuronide [extracellular space] => Clopidogrel Acyl-Beta-D-Glucuronide [cytosol]. transport of D-Glucuronate Clopidogrel Acyl-Beta-D-Glucuronide, encoded by 1154865.3.1861_58.peg.
- CO2 [extracellular space] <=> CO2 [cytosol]. CO2 Transporter via Diffusion, no gene assigned.
- Co2+ [cytosol] <=> Co2+ [extracellular space]. cobalt transport in/out via permease (no H+), encoded by SAG0141_RS0111035 or SAG0141_RS115840 or SAG0141_RS111405.
- ATP [cytosol] + L-Carnitine [extracellular space] + H2O [cytosol] => ADP [cytosol] + L-Carnitine [cytosol] + H+ [cytosol] + phosphate [cytosol]. L-carnitine transport via ABC system, encoded by SAG0141_RS121270 and SAG0141_RS121275 and SAG0141_RS121280 and SAG0141_RS121265.
- cerivastatin-M1 [cytosol] => cerivastatin-M1 [extracellular space]. beta-glucuronidase reaction product export cerivastatin-M1, no gene assigned.
- cerivastatin-M23 [cytosol] => cerivastatin-M23 [extracellular space]. beta-glucuronidase reaction product export cerivastatin-M23, no gene assigned.
- ATP [cytosol] + crotonobetaine [extracellular space] + H2O [cytosol] => ADP [cytosol] + crotonobetaine [cytosol] + H+ [cytosol] + phosphate [cytosol]. Crotono-betaine ABC transport, encoded by SAG0141_RS117400 and SAG0141_RS117395 and SAG0141_RS117395.
- cerivastatin-M1-glucuronide [extracellular space] => cerivastatin-M1-glucuronide [cytosol]. transport of D-Glucuronate cerivastatin-M1-glucuronide, encoded by 1154865.3.1861_58.peg.
- cerivastatin-M23-glucuronide [extracellular space] => cerivastatin-M23-glucuronide [cytosol]. transport of D-Glucuronate cerivastatin-M23-glucuronide, encoded by 1154865.3.1861_58.peg.
- ATP [cytosol] + L-cysteine [extracellular space] + H2O [cytosol] => ADP [cytosol] + L-cysteine [cytosol] + H+ [cytosol] + phosphate [cytosol]. L-cysteine transport via ABC system (EC 3.6.3.21), encoded by 1154865.3.277_19.peg or 1154865.3.278_20.peg or 1154865.3.621_19.peg.
- Deaminated Amiodarone Glucuronide (M14) [extracellular space] => Deaminated Amiodarone Glucuronide (M14) [cytosol]. transport of D-Glucuronate Deaminated Amiodarone Glucuronide (M14), encoded by 1154865.3.1861_58.peg.
- Deaminated Amiodarone (M5) [cytosol] => Deaminated Amiodarone (M5) [extracellular space]. beta-glucuronidase reaction product export Deaminated Amiodarone (M5), no gene assigned.
- Diacetyl [cytosol] + H+ [extracellular space] => Diacetyl [extracellular space] + H+ [cytosol]. diacetyl transport out via proton antiport, no gene assigned.
- meso-2,6-Diaminoheptanedioate [extracellular space] + ATP [cytosol] + H2O [cytosol] => meso-2,6-Diaminoheptanedioate [cytosol] + ADP [cytosol] + H+ [cytosol] + phosphate [cytosol]. M-diaminopimelic acid ABC transport, no gene assigned.
- Diclofenac Acyl Glucuronide [extracellular space] => Diclofenac Acyl Glucuronide [cytosol]. transport of D-Glucuronate Diclofenac Acyl Glucuronide, encoded by 1154865.3.1861_58.peg.